1262691.0 (lanl/friendlyNets): genome-scale metabolic model of Akkermansia sp. CAG:344
File 1262691.0.xml in the GitHub repository lanl/friendlyNets.

The model has 939 reactions, 962 metabolites and 594 genes. Metabolites by compartment: cytosol 911, extracellular space 51.
The model file names no subsystems; reactions are grouped by the subsystem or pathway that their identifiers have in BiGG, VMH, KEGG or MetaCyc, so a group may be only a fragment of its pathway.

Subsystems (reactions, genes):
- Reactions with no subsystem: 223, 176
- Transport: 62, 63
- Exchange and demand reactions: 54, 0
- Purine metabolism: 48, 28
- Fatty acid biosynthesis: 35, 11
- Pyrimidine metabolism: 31, 22
- Porphyrin and chlorophyll metabolism: 29, 20
- Arginine and proline metabolism: 22, 23
- Glycine, serine and threonine metabolism: 19, 20
- Lipopolysaccharide biosynthesis: 19, 15
- Phenylalanine, tyrosine and tryptophan biosynthesis: 18, 17
- Folate biosynthesis: 16, 13
- Lysine biosynthesis: 15, 10
- Cysteine and methionine metabolism: 13, 13
- Pantothenate and CoA biosynthesis: 13, 10
- Valine, leucine and isoleucine biosynthesis: 13, 12
- Glycolysis / Gluconeogenesis: 13, 18
- Alanine, aspartate and glutamate metabolism: 12, 21
- Ubiquinone and other terpenoid-quinone biosynthesis: 12, 10
- Citrate cycle (TCA cycle): 11, 9
- Nicotinate and nicotinamide metabolism: 11, 10
- Terpenoid backbone biosynthesis: 11, 7
- Fructose and mannose metabolism: 10, 9
- Riboflavin metabolism: 10, 5
- Amino sugar and nucleotide sugar metabolism: 10, 9
- Pentose phosphate pathway: 10, 7
- Thiamine metabolism: 9, 7
- One carbon pool by folate: 9, 7
- Galactose metabolism: 9, 10
- biotin biosynthesis I: 8, 6
- Starch and sucrose metabolism: 7, 5
- Pentose and glucuronate interconversions: 7, 5
- Histidine metabolism: 7, 8
- Peptidoglycan biosynthesis: 6, 4
- Valine, leucine and isoleucine degradation: 6, 5
- Pyruvate metabolism: 6, 7
- Biotin metabolism: 6, 4
- Streptomycin biosynthesis: 5, 4
- Propanoate metabolism: 5, 7
- Vitamin B6 metabolism: 4, 3
- superpathway of chorismate metabolism: 4, 3
- Carotenoid biosynthesis: 3, 1
- Phenylalanine metabolism: 3, 7
- Glycerophospholipid metabolism: 3, 2
- Glyoxylate and dicarboxylate metabolism: 3, 4
- Tryptophan metabolism: 3, 2
- Sulfur metabolism: 3, 1
- ubiquinol-8 biosynthesis (eukaryotic): 3, 0
- L-methionine biosynthesis I: 3, 0
- Methane metabolism: 2, 3
- Tyrosine metabolism: 2, 1
- Inositol phosphate metabolism: 2, 1
- Phosphonate and phosphinate metabolism: 2, 2
- Carbon fixation in photosynthetic organisms: 2, 2
- Aminobenzoate degradation: 2, 2
- Lipoic acid metabolism: 2, 1
- Lipid A-core biosynthesis (E. coli K-12): 2, 2
- D-Glutamine and D-glutamate metabolism: 2, 2
- ATP biosynthesis: 2, 8
- adenosylcobalamin biosynthesis II (aerobic): 2, 1
- D-Alanine metabolism: 2, 4
- beta-Alanine metabolism: 2, 2
- thiazole biosynthesis II (aerobic bacteria): 2, 2
- superpathway of fatty acid biosynthesis II (plant): 2, 0
- UDP-N-acetylmuramoyl-pentapeptide biosynthesis III (meso-diaminopimelate containing): 2, 0
- sulfide oxidation III (persulfide dioxygenase): 2, 0
- 2-aminoethylphosphonate degradation III: 2, 0
- Biosynthesis of siderophore group nonribosomal peptides: 1, 1
- superpathway of (Kdo)2-lipid A biosynthesis: 1, 1
- (aminomethyl)phosphonate degradation: 1, 1
- D-arabinose degradation II: 1, 1
- poly(ribitol phosphate) wall teichoic acid biosynthesis I (B. subtilis): 1, 1
- L-lysine biosynthesis I: 1, 1
- superoxide radicals degradation: 1, 1
- Taurine and hypotaurine metabolism: 1, 1
- rubber biosynthesis: 1, 1
- Butanoate metabolism: 1, 1
- glycerol degradation V: 1, 1
- Glutathione metabolism: 1, 1
- superpathway of methylglyoxal degradation: 1, 1
- vancomycin resistance I: 1, 1
- ophiobolin F biosynthesis: 1, 1
- aerobic respiration I (cytochrome c): 1, 3
- pyruvate to cytochrome bo oxidase electron transfer: 1, 1
- Glycerolipid metabolism: 1, 2
- Caprolactam degradation: 1, 1
- Styrene degradation: 1, 1
- superpathway of histidine, purine, and pyrimidine biosynthesis: 1, 1
- 9-decynoate biosynthesis: 1, 2
- sedoheptulose bisphosphate bypass: 1, 2
- enterobacterial common antigen biosynthesis: 1, 1
- thiamine diphosphate biosynthesis I (E. coli): 1, 2
- biotin biosynthesis II: 1, 1
- thiazole biosynthesis I (facultative anaerobic bacteria): 1, 1
- pyruvate fermentation to acetate and lactate I: 1, 3
- S-methyl-5'-thioadenosine degradation III: 1, 1
- methylerythritol phosphate pathway I: 1, 1
- superpathway of fucose and rhamnose degradation: 1, 1
- lipoate biosynthesis and incorporation III (Bacillus): 1, 1
- glycogen degradation I: 1, 1
- Nitrogen metabolism: 1, 0
- Lysine degradation: 1, 0
- L-lysine degradation VII: 1, 0
- pyridoxal 5'-phosphate biosynthesis II: 1, 0
- fatty acid elongation -- saturated: 1, 0
- mixed acid fermentation: 1, 0
- L-cysteine degradation II: 1, 0
- sulfur oxidation II (Fe+3-dependent): 1, 0

Biomass reaction biomass: 0.00280616 Heme + 0.00280616 Siroheme + 0.00280616 GSH + 0.0250106 core oligosaccharide lipid A + 0.00280616 2-Demethylmenaquinone 8 + 0.00280616 Ca2+ + 0.0311453 Stearoylcardiolipin (B. subtilis) + 0.00280616 Calomide + 0.00280616 Tetrahydrofolate + 0.00280616 Ubiquinone-8 + 0.00280616 Fe2+ + 0.0250106 Peptidoglycan polymer (n subunits) + 0.00280616 Menaquinone 8 + 0.00280616 Riboflavin + 0.00280616 NAD + 40.1102 ATP + 0.219088 L-Glutamate + 0.0908319 UTP + 0.00280616 FMN + 0.00280616 Spermidine + 0.00280616 CoA + 0.0311453 phosphatidylethanolamine dioctadecanoyl + 0.0311453 Phosphatidylglycerol dioctadecanoyl + 0.00280616 Sulfate + 0.427934 L-Alanine + DNA replication + 0.00280616 Mn2+ + 0.00280616 Zn2+ + 0.211073 L-Threonine + 0.00280616 10-Formyltetrahydrofolate + 0.00280616 Pyridoxal phosphate + 0.00280616 BIOT + 0.00280616 ACP + 0.246697 L-Arginine + 0.00280616 S-Adenosyl-L-methionine + 0.0157642 TTP + Protein biosynthesis + 0.135407 GTP + 0.375389 L-Leucine + 0.00280616 Co2+ + 0.00280616 Cu2+ + 0.200831 L-Aspartate + 0.184355 L-Proline + 0.0841036 CTP + 0.241799 L-Isoleucine + 0.219088 L-Glutamine + 0.00280616 NADP + 0.00280616 5-Methyltetrahydrofolate + 0.50987 Glycine + 0.154519 L-Phenylalanine + RNA transcription + 0.00280616 Putrescine + 0.0162769 dCTP + 0.200831 L-Asparagine + 0.127801 L-Methionine + 0.00280616 UDP-N-acetylglucosamine + 0.0157642 dATP + 0.00280616 Cl- + 0.352233 L-Valine + 0.0250106 Bactoprenyl diphosphate + 0.120677 L-Tyrosine + 0.0472019 L-Tryptophan + 0.0162769 dGTP + 0.00280616 fe3 + 0.0761465 L-Cysteine + 0.00280616 TPP + 0.0792636 L-Histidine + 35.5403 H2O + 0.00280616 FAD + 0.179456 L-Serine + 0.00280616 K+ + 0.285438 L-Lysine + 0.00280616 Mg => Biomass + 0.00280616 apo-ACP + 40 ADP + 40 H+ + 0.4846 PPi + 39.9972 Phosphate + 0.00280616 Dimethylbenzimidazole + 0.0250106 Peptidoglycan polymer (n-1 subunits) + 0.00280616 Cobinamide